EMBL GEMs Alistipes shahii WAL 8301: Pyruvate metabolism
Organism: Alistipes shahii WAL 8301
6 reactions and 6 genes.
The model file names no subsystems; reactions are grouped by the subsystem or pathway that their identifiers have in BiGG, VMH, KEGG or MetaCyc, so a group may be only a fragment of its pathway.

reaction | equation | compartment | EC | gene rule | PMID
ACKr: Acetate kinase | Acetate + ATP <=> Acetyl phosphate + ADP | cytosol | 2.7.2.15 | WP_015546065.1 or NQ492_RS12495 | -
PTAr: Phosphotransacetylase | Acetyl-CoA + Phosphate <=> Acetyl phosphate + CoA | cytosol | 2.3.1.8 | NQ492_RS12490 | -
ALR3: Aldose reductase (acetol) | Acetol + H+ + NADPH => (S)-Propane-1,2-diol + NADP+ | cytosol | - | - | -
LacR: Lactate racemase | L-Lactate <=> D-Lactate | cytosol | 5.1.2.1 | - | -
LDH_D: D-lactate dehydrogenase | D-Lactate + NAD+ <=> H+ + NADH + Pyruvate | cytosol | 1.1.1.28 | NQ492_RS15785 | -
PFL: Pyruvate formate lyase | CoA + Pyruvate => Acetyl-CoA + Formate | cytosol | 2.3.1.54 | pflB or (pflB and pflA) | -